# Carbon metabolism - Enterococcus devriesei
KEGG pathway ede01200
Organism: Enterococcus devriesei (Prokaryotes > Bacteria > Bacilli > Enterococcus)
Genes are placed on KEGG's reference pathway by orthology. The organism may not use every step.
Only part of this genome's gene assignments is listed here.
Class: Pathway map

Glycolysis (Embden-Meyerhof pathway), glucose => pyruvate (module M00001, complete in this genome)
(1) alpha-D-Glucose => alpha-D-Glucose 6-phosphate. ATP + alpha-D-Glucose <=> ADP + alpha-D-Glucose 6-phosphate (R01786, EC 2.7.1.2). Catalysed by glucokinase: AAEO79_08390.
(2) alpha-D-Glucose 6-phosphate <=> D-Fructose 6-phosphate (R13199, EC 5.3.1.9). Catalysed by glucose-6-phosphate isomerase: AAEO79_07780.
(3) D-Fructose 6-phosphate => D-Fructose 1,6-bisphosphate. ATP + D-Fructose 6-phosphate <=> ADP + D-Fructose 1,6-bisphosphate (R00756, EC 2.7.1.11). Catalysed by 6-phosphofructokinase 1: pfkA (AAEO79_07705).
(4) D-Fructose 1,6-bisphosphate <=> Glycerone phosphate + D-Glyceraldehyde 3-phosphate (R01068, EC 4.1.2.13). Catalysed by fructose-bisphosphate aldolase, class II: AAEO79_01045, AAEO79_01685, AAEO79_04915, AAEO79_09275, AAEO79_13910, AAEO79_14490.
(5) Glycerone phosphate <=> D-Glyceraldehyde 3-phosphate. D-Glyceraldehyde 3-phosphate <=> Glycerone phosphate (R01015, EC 5.3.1.1). Catalysed by triosephosphate isomerase (TIM): tpiA (AAEO79_04820).
(6) D-Glyceraldehyde 3-phosphate <=> 3-Phospho-D-glyceroyl phosphate. D-Glyceraldehyde 3-phosphate + Orthophosphate + NAD+ <=> 3-Phospho-D-glyceroyl phosphate + NADH + H+ (R01061, EC 1.2.1.12). Catalysed by glyceraldehyde 3-phosphate dehydrogenase (phosphorylating): gap (AAEO79_04810), gap (AAEO79_06415).
(7) 3-Phospho-D-glyceroyl phosphate <=> 3-Phospho-D-glycerate. ATP + 3-Phospho-D-glycerate <=> ADP + 3-Phospho-D-glyceroyl phosphate (R01512, EC 2.7.2.3). Catalysed by phosphoglycerate kinase: AAEO79_04815.
(8) 3-Phospho-D-glycerate <=> 2-Phospho-D-glycerate. 2-Phospho-D-glycerate <=> 3-Phospho-D-glycerate (R01518, EC 5.4.2.11). Catalysed by 2,3-bisphosphoglycerate-dependent phosphoglycerate mutase: gpmA (AAEO79_00700), AAEO79_07330.
(9) 2-Phospho-D-glycerate <=> Phosphoenolpyruvate. 2-Phospho-D-glycerate <=> Phosphoenolpyruvate + H2O (R00658, EC 4.2.1.11). Catalysed by enolase 1/2/3: eno (AAEO79_01555), eno (AAEO79_04825).
(10) Phosphoenolpyruvate => Pyruvate. ATP + Pyruvate <=> ADP + Phosphoenolpyruvate (R00200, EC 2.7.1.40). Catalysed by pyruvate kinase: pyk (AAEO79_07700).

Pentose phosphate pathway, oxidative phase, glucose-6P => ribulose-5P (module M00006, complete in this genome)
(1) beta-D-Glucose 6-phosphate => D-Glucono-1,5-lactone 6-phosphate. beta-D-Glucose 6-phosphate + NADP+ <=> D-Glucono-1,5-lactone 6-phosphate + NADPH + H+ (R02736, EC 1.1.1.363, 1.1.1.49). Catalysed by glucose-6-phosphate 1-dehydrogenase: zwf (AAEO79_09020). Alternatively: beta-D-Glucose 6-phosphate + NAD+ <=> D-Glucono-1,5-lactone 6-phosphate + NADH + H+ (R10907, EC 1.1.1.363). Catalysed by glucose-6-phosphate 1-dehydrogenase: zwf.
(2) D-Glucono-1,5-lactone 6-phosphate => 6-Phospho-D-gluconate. D-Glucono-1,5-lactone 6-phosphate + H2O <=> 6-Phospho-D-gluconate (R02035, EC 3.1.1.31). Catalysed by 6-phosphogluconolactonase: AAEO79_09750.
(3) 6-Phospho-D-gluconate => D-Ribulose 5-phosphate. 6-Phospho-D-gluconate + NADP+ <=> D-Ribulose 5-phosphate + CO2 + NADPH + H+ (R01528, EC 1.1.1.44). Catalysed by 6-phosphogluconate dehydrogenase: gnd (AAEO79_05015), gndA (AAEO79_07685). Alternatively: 6-Phospho-D-gluconate + NAD+ <=> D-Ribulose 5-phosphate + CO2 + NADH + H+ (R10221, EC 1.1.1.343). Catalysed by 6-phosphogluconate dehydrogenase: gnd, gndA.

Formaldehyde assimilation, ribulose monophosphate pathway (module M00345, complete in this genome)
(1) D-Ribulose 5-phosphate + Formaldehyde <=> D-arabino-Hex-3-ulose 6-phosphate (R05338, EC 4.1.2.43). Catalysed by 3-hexulose-6-phosphate synthase: AAEO79_04990.
(2) D-arabino-Hex-3-ulose 6-phosphate <=> D-Fructose 6-phosphate (R05339, EC 5.3.1.27). Catalysed by 6-phospho-3-hexuloisomerase: hxlB (AAEO79_04995).
(3) D-Fructose 6-phosphate => D-Fructose 1,6-bisphosphate. Reaction R00756 (pfkA), as in step 3 of module M00001.
(4) D-Fructose 1,6-bisphosphate <=> D-Glyceraldehyde 3-phosphate. Reaction R01068 (AAEO79_01045, AAEO79_01685, AAEO79_04915, AAEO79_09275, AAEO79_13910, AAEO79_14490), as in step 4 of module M00001.

Citrate cycle, first carbon oxidation, oxaloacetate => 2-oxoglutarate (module M00010, complete in this genome)
(1) Oxaloacetate + Acetyl-CoA <=> Citrate. Citrate + CoA <=> Acetyl-CoA + H2O + Oxaloacetate (R00351, EC 2.3.3.5). Catalysed by 2-methylcitrate synthase: AAEO79_07860.
(2) Citrate => Isocitrate. Citrate <=> cis-Aconitate + H2O (R01325, EC 4.2.1.3). Catalysed by aconitate hydratase A / 2-methylisocitrate dehydratase: acnA (AAEO79_07865). Then: Isocitrate <=> cis-Aconitate + H2O (R01900, EC 4.2.1.3). Catalysed by aconitate hydratase A / 2-methylisocitrate dehydratase: acnA. Alternatively: Citrate <=> Isocitrate (R01324, EC 4.2.1.3). Catalysed by aconitate hydratase A / 2-methylisocitrate dehydratase: acnA.
(3) Isocitrate => 2-Oxoglutarate. Isocitrate + NADP+ <=> Oxalosuccinate + NADPH + H+ (R01899, EC 1.1.1.42). Catalysed by isocitrate dehydrogenase: icd (AAEO79_07870). Then: Oxalosuccinate <=> 2-Oxoglutarate + CO2 (R00268, EC 1.1.1.42). Catalysed by isocitrate dehydrogenase: icd. Alternatively: Isocitrate + NADP+ <=> 2-Oxoglutarate + CO2 + NADPH + H+ (R00267, EC 1.1.1.42). Catalysed by isocitrate dehydrogenase: icd.

Pyruvate oxidation, pyruvate => acetyl-CoA (module M00307, complete in this genome)
(1) Pyruvate + Thiamin diphosphate => 2-(alpha-Hydroxyethyl)thiamine diphosphate. Pyruvate + Thiamin diphosphate <=> 2-(alpha-Hydroxyethyl)thiamine diphosphate + CO2 (R00014, EC 1.2.4.1). Catalysed by pyruvate dehydrogenase E1 component subunit alpha: pdhA (AAEO79_07080); pyruvate dehydrogenase E1 component subunit beta: AAEO79_07075.
(2) 2-(alpha-Hydroxyethyl)thiamine diphosphate + Enzyme N6-(lipoyl)lysine <=> [Dihydrolipoyllysine-residue acetyltransferase] S-acetyldihydrolipoyllysine + Thiamin diphosphate (R03270, EC 1.2.4.1). Catalysed by pyruvate dehydrogenase E1 component subunit alpha: pdhA; pyruvate dehydrogenase E1 component subunit beta: AAEO79_07075.
(3) [Dihydrolipoyllysine-residue acetyltransferase] S-acetyldihydrolipoyllysine => Acetyl-CoA + Enzyme N6-(dihydrolipoyl)lysine. Acetyl-CoA + Enzyme N6-(dihydrolipoyl)lysine <=> CoA + [Dihydrolipoyllysine-residue acetyltransferase] S-acetyldihydrolipoyllysine (R02569, EC 2.3.1.12). Catalysed by pyruvate dehydrogenase E2 component (dihydrolipoyllysine-residue acetyltransferase): AAEO79_00330, AAEO79_07070.
* Alternative to steps 1-3: Pyruvate => Acetyl-CoA. Pyruvate + CoA + NAD+ <=> Acetyl-CoA + CO2 + NADH + H+ (R00209, EC 1.2.1.104). Catalysed by pyruvate dehydrogenase E1 component subunit alpha: pdhA; pyruvate dehydrogenase E1 component subunit beta: AAEO79_07075; dihydrolipoyl dehydrogenase: lpdA (AAEO79_00335), lpdA (AAEO79_07065); pyruvate dehydrogenase E2 component (dihydrolipoyllysine-residue acetyltransferase): AAEO79_00330, AAEO79_07070. Alternatively: 2 Reduced ferredoxin + Acetyl-CoA + CO2 + 2 H+ <=> 2 Oxidized ferredoxin + Pyruvate + CoA (R01196, EC 1.2.7.1). Catalysed by pyruvate-ferredoxin/flavodoxin oxidoreductase: nifJ (AAEO79_06960), nifJ (AAEO79_07480). Alternatively: Pyruvate + CoA + Oxidized flavodoxin <=> Acetyl-CoA + CO2 + Reduced flavodoxin (R10866, EC 1.2.8.1). Catalysed by pyruvate-ferredoxin/flavodoxin oxidoreductase: nifJ.
(4) Enzyme N6-(dihydrolipoyl)lysine => Enzyme N6-(lipoyl)lysine. Enzyme N6-(dihydrolipoyl)lysine + NAD+ <=> Enzyme N6-(lipoyl)lysine + NADH + H+ (R07618, EC 1.8.1.4). Catalysed by dihydrolipoyl dehydrogenase: lpdA.

Cysteine biosynthesis, serine => cysteine (module M00021, complete in this genome)
(1) L-Serine => O-Acetyl-L-serine. L-Serine + Acetyl-CoA <=> O-Acetyl-L-serine + CoA (R00586, EC 2.3.1.30). Catalysed by serine O-acetyltransferase: epsC (AAEO79_00455).
(2) O-Acetyl-L-serine + Hydrogen sulfide => L-Cysteine. O-Acetyl-L-serine + Hydrogen sulfide <=> L-Cysteine + Acetate (R00897, EC 2.5.1.47). Catalysed by cysteine synthase: cysK (AAEO79_07205), AAEO79_12365.

Phosphate acetyltransferase-acetate kinase pathway, acetyl-CoA => acetate (module M00579, complete in this genome)
(1) Acetyl-CoA <=> Acetyl phosphate. Acetyl-CoA + Orthophosphate <=> CoA + Acetyl phosphate (R00230, EC 2.3.1.8). Catalysed by phosphate acetyltransferase: pta (AAEO79_04145).
(2) Acetyl phosphate <=> Acetate. ATP + Acetate <=> ADP + Acetyl phosphate (R00315, EC 2.7.2.1). Catalysed by acetate kinase: AAEO79_03690.

Pentose phosphate pathway (Pentose phosphate cycle) (module M00004, partly present)
(1) beta-D-Glucose 6-phosphate => D-Glucono-1,5-lactone 6-phosphate. Reaction R02736 (zwf), as in step 1 of module M00006. Alternatively: Reaction R10907 (zwf), as in step 1 of module M00006.
(2) D-Glucono-1,5-lactone 6-phosphate => 6-Phospho-D-gluconate. Reaction R02035 (AAEO79_09750), as in step 2 of module M00006.
(3) 6-Phospho-D-gluconate => D-Ribulose 5-phosphate. Reaction R01528 (gnd, gndA), as in step 3 of module M00006. Alternatively: Reaction R10221 (gnd, gndA), as in step 3 of module M00006.
(4) D-Ribulose 5-phosphate <=> D-Xylulose 5-phosphate (R01529, EC 5.1.3.1). Catalysed by ribulose-phosphate 3-epimerase: rpe (AAEO79_11705).
(5) From the product of step 3: D-Ribulose 5-phosphate <=> D-Ribose 5-phosphate. D-Ribose 5-phosphate <=> D-Ribulose 5-phosphate (R01056, EC 5.3.1.6). Catalysed by ribose 5-phosphate isomerase A: rpiA (AAEO79_00705).
(6) D-Ribose 5-phosphate + D-Xylulose 5-phosphate <=> Sedoheptulose 7-phosphate + D-Glyceraldehyde 3-phosphate. Sedoheptulose 7-phosphate + D-Glyceraldehyde 3-phosphate <=> D-Ribose 5-phosphate + D-Xylulose 5-phosphate (R01641, EC 2.2.1.1). Catalysed by transketolase: tkt (AAEO79_06475).
(7) Sedoheptulose 7-phosphate + D-Glyceraldehyde 3-phosphate <=> D-Erythrose 4-phosphate + D-Fructose 6-phosphate. Reaction R08575.
(8) D-Erythrose 4-phosphate + D-Xylulose 5-phosphate <=> D-Fructose 6-phosphate + D-Glyceraldehyde 3-phosphate. D-Fructose 6-phosphate + D-Glyceraldehyde 3-phosphate <=> D-Erythrose 4-phosphate + D-Xylulose 5-phosphate (R01067, EC 2.2.1.1). Catalysed by transketolase: tkt.
(9) D-Fructose 6-phosphate <=> alpha-D-Glucose 6-phosphate. Reaction R13199 (AAEO79_07780), as in step 2 of module M00001.
(10) alpha-D-Glucose 6-phosphate <=> beta-D-Glucose 6-phosphate (R02739, EC 5.3.1.9). Catalysed by glucose-6-phosphate isomerase: AAEO79_07780.

Semi-phosphorylative Entner-Doudoroff pathway, gluconate => glycerate-3P (module M00308, partly present)
(1) D-Gluconic acid => 2-Dehydro-3-deoxy-D-gluconate. Reaction R01538.
(2) 2-Dehydro-3-deoxy-D-gluconate => 2-Dehydro-3-deoxy-6-phospho-D-gluconate. ATP + 2-Dehydro-3-deoxy-D-gluconate <=> ADP + 2-Dehydro-3-deoxy-6-phospho-D-gluconate (R01541, EC 2.7.1.45). Catalysed by 2-dehydro-3-deoxygluconokinase: AAEO79_02635, AAEO79_04985, AAEO79_14395.
(3) 2-Dehydro-3-deoxy-6-phospho-D-gluconate <=> D-Glyceraldehyde 3-phosphate + Pyruvate (R05605, EC 4.1.2.14). Catalysed by 2-dehydro-3-deoxyphosphogluconate aldolase / (4S)-4-hydroxy-2-oxoglutarate aldolase: AAEO79_02630, AAEO79_04475, AAEO79_05000, AAEO79_14390, AAEO79_15680.
(4) D-Glyceraldehyde 3-phosphate <=> 3-Phospho-D-glyceroyl phosphate. Reaction R01061 (gap), as in step 6 of module M00001.
(5) 3-Phospho-D-glyceroyl phosphate <=> 3-Phospho-D-glycerate. Reaction R01512 (AAEO79_04815), as in step 7 of module M00001.

Serine biosynthesis, glycerate-3P => serine (module M00020, partly present)
(1) 3-Phospho-D-glycerate => 3-Phosphonooxypyruvate. 3-Phospho-D-glycerate + NAD+ <=> 3-Phosphonooxypyruvate + NADH + H+ (R01513, EC 1.1.1.95). Catalysed by D-3-phosphoglycerate dehydrogenase / 2-oxoglutarate reductase: AAEO79_00210, AAEO79_00235, AAEO79_15170.
(2) 3-Phosphonooxypyruvate => O-Phospho-L-serine. O-Phospho-L-serine + 2-Oxoglutarate <=> 3-Phosphonooxypyruvate + L-Glutamate (R04173, EC 2.6.1.52). Catalysed by phosphoserine aminotransferase: serC (AAEO79_15165).
(3) O-Phospho-L-serine => L-Serine. Reaction R00582.

Further reactions
* Acetyl-CoA => Malonyl-CoA. ATP + Acetyl-CoA + HCO3- <=> ADP + Orthophosphate + Malonyl-CoA (R00742, EC 6.4.1.2). Catalysed by acetyl-CoA carboxylase, biotin carboxylase subunit: AAEO79_08590; acetyl-CoA carboxylase carboxyl transferase subunit alpha: AAEO79_08580; acetyl-CoA carboxylase carboxyl transferase subunit beta: accD (AAEO79_08585); acetyl-CoA carboxylase biotin carboxyl carrier protein: accB (AAEO79_08600).
* Fumarate <=> (S)-Malate. (S)-Malate <=> Fumarate + H2O (R01082, EC 4.2.1.2). Catalysed by fumarate hydratase, class II: fumC (AAEO79_11195).
* Succinyl-CoA => Succinate semialdehyde. Succinyl-CoA + NADPH + H+ <=> Succinate semialdehyde + NADP+ + CoA (R09280, EC 1.2.1.76). Catalysed by succinate-semialdehyde dehydrogenase: AAEO79_15285.
* D-Erythrose 4-phosphate + Glycerone phosphate => Sedoheptulose 1,7-bisphosphate. Sedoheptulose 1,7-bisphosphate <=> Glycerone phosphate + D-Erythrose 4-phosphate (R01829, EC 4.1.2.13). Catalysed by fructose-bisphosphate aldolase, class II: AAEO79_01045, AAEO79_01685, AAEO79_04915, AAEO79_09275, AAEO79_13910, AAEO79_14490.
* Pyruvate => Phosphoenolpyruvate. ATP + Pyruvate + Orthophosphate <=> AMP + Phosphoenolpyruvate + Diphosphate (R00206, EC 2.7.9.1). Catalysed by pyruvate, orthophosphate dikinase: ppdK (AAEO79_16275).
* Pyruvate => Oxaloacetate. ATP + Pyruvate + HCO3- <=> ADP + Orthophosphate + Oxaloacetate (R00344, EC 6.4.1.1). Catalysed by pyruvate carboxylase: AAEO79_07030.
* Glycine => L-Serine. 5,10-Methylenetetrahydrofolate + Glycine + H2O <=> Tetrahydrofolate + L-Serine (R00945, EC 2.1.2.1). Catalysed by glycine hydroxymethyltransferase: glyA (AAEO79_09655).
* Hydroxypyruvate => D-Glycerate. D-Glycerate + NAD+ <=> Hydroxypyruvate + NADH + H+ (R01388, EC 1.1.1.29). Catalysed by glycerate dehydrogenase: AAEO79_03725.
* Glycine => Ammonia. Glycine + Tetrahydrofolate + NAD+ <=> 5,10-Methylenetetrahydrofolate + Ammonia + CO2 + NADH + H+ (R01221, EC 1.4.1.27). Catalysed by dihydrolipoyl dehydrogenase: lpdA; glycine cleavage system H protein: AAEO79_09620.
* (S)-Malate <=> Pyruvate. (S)-Malate + NAD+ <=> Pyruvate + CO2 + NADH + H+ (R00214, EC 1.1.1.38). Catalysed by malate dehydrogenase (oxaloacetate-decarboxylating): AAEO79_11190, AAEO79_16240.
* Formate + Tetrahydrofolate => 10-Formyltetrahydrofolate. Tetrahydrofolate + Formate + ATP <=> ADP + Orthophosphate + 10-Formyltetrahydrofolate (R00943, EC 6.3.4.3). Catalysed by formate--tetrahydrofolate ligase: AAEO79_06585.
* 10-Formyltetrahydrofolate => 5,10-Methenyltetrahydrofolate. 5,10-Methenyltetrahydrofolate + H2O <=> 10-Formyltetrahydrofolate + H+ (R01655, EC 3.5.4.9). Catalysed by methylenetetrahydrofolate dehydrogenase (NADP+) / methenyltetrahydrofolate cyclohydrolase: AAEO79_09145.
* 5,10-Methenyltetrahydrofolate => 5,10-Methylenetetrahydrofolate. 5,10-Methylenetetrahydrofolate + NADP+ <=> 5,10-Methenyltetrahydrofolate + NADPH (R01220, EC 1.5.1.5). Catalysed by methylenetetrahydrofolate dehydrogenase (NADP+) / methenyltetrahydrofolate cyclohydrolase: AAEO79_09145.
* Oxaloacetate => Phosphoenolpyruvate. ATP + Oxaloacetate <=> ADP + Phosphoenolpyruvate + CO2 (R00341, EC 4.1.1.49). Catalysed by phosphoenolpyruvate carboxykinase (ATP): AAEO79_06685.
* Dihydrolipoylprotein => Lipoylprotein. Dihydrolipoylprotein + NAD+ <=> Lipoylprotein + NADH + H+ (R03815, EC 1.8.1.4). Catalysed by dihydrolipoyl dehydrogenase: lpdA.
* D-Ribose 5-phosphate <=> 5-Phospho-alpha-D-ribose 1-diphosphate. ATP + D-Ribose 5-phosphate <=> AMP + 5-Phospho-alpha-D-ribose 1-diphosphate (R01049, EC 2.7.6.1). Catalysed by ribose-phosphate pyrophosphokinase: AAEO79_00595, AAEO79_03475.
* (Z)-But-2-ene-1,2,3-tricarboxylate <=> (2S,3R)-3-Hydroxybutane-1,2,3-tricarboxylate. (2S,3R)-3-Hydroxybutane-1,2,3-tricarboxylate <=> (Z)-But-2-ene-1,2,3-tricarboxylate + H2O (R04425, EC 4.2.1.99). Catalysed by aconitate hydratase A / 2-methylisocitrate dehydratase: acnA.
* 2-Oxoglutarate => Succinyl-CoA. 2-Oxoglutarate + CoA + NAD+ <=> Succinyl-CoA + CO2 + NADH + H+ (R08549, EC 1.2.1.105). Catalysed by dihydrolipoyl dehydrogenase: lpdA.
* alpha-D-Glucose 6-phosphate <=> beta-D-Fructose 6-phosphate (R02740, EC 5.3.1.9). Catalysed by glucose-6-phosphate isomerase: AAEO79_07780.
* L-Serine => Ammonia + Pyruvate. L-Serine <=> Pyruvate + Ammonia (R00220, EC 4.3.1.17, 4.3.1.19). Catalysed by L-serine dehydratase: sdaAA (AAEO79_03950), sdaAB (AAEO79_03955); threonine dehydratase: tdcB (AAEO79_07190), ilvA (AAEO79_07550).
* Ammonia => Carbamoyl phosphate. ATP + Ammonia + HCO3- <=> ADP + Carbamoyl phosphate + H2O (R00150, EC 2.7.2.2). Catalysed by carbamate kinase: arcC (AAEO79_16140).
* D-Gluconic acid => 6-Phospho-D-gluconate. ATP + D-Gluconic acid <=> ADP + 6-Phospho-D-gluconate (R01737, EC 2.7.1.12). Catalysed by gluconokinase: AAEO79_05020.

Modules complete in this genome
* Cysteine biosynthesis, serine => cysteine (M00021)
* Formaldehyde assimilation, ribulose monophosphate pathway (M00345)
* Citrate cycle, first carbon oxidation, oxaloacetate => 2-oxoglutarate (M00010)
* Glycolysis, core module involving three-carbon compounds (M00002)
* PRPP biosynthesis, ribose-5P => PRPP (M00005)
* Pentose phosphate pathway, oxidative phase, glucose-6P => ribulose-5P (M00006)
* Glycolysis (Embden-Meyerhof pathway), glucose => pyruvate (M00001)
* Phosphate acetyltransferase-acetate kinase pathway, acetyl-CoA => acetate (M00579)
* Pentose phosphate pathway, archaea, fructose-6P => ribose-5P (M00580)
* Pyruvate oxidation, pyruvate => acetyl-CoA (M00307)
